SRR9275282.asm1 (Gibbons-Lab/2021_microbiome_course_data): Alanine and Aspartate Metabolism
Organism: an organism or community that the file does not name
9 reactions and 15 genes.
The model file names no subsystems; reactions are grouped by the subsystem or pathway that their identifiers have in BiGG, VMH, KEGG or MetaCyc, so a group may be only a fragment of its pathway.

reaction | equation | compartment | EC | gene rule | PMID
ALAR: Alanine racemase | L-Alanine ⇌ D-Alanine | cytosol | 5.1.1.1 | k141_161_74 or k141_244_24 | -
ALATA_L: L-alanine transaminase | 2-Oxoglutarate + L-Alanine ⇌ L-Glutamate + Pyruvate | cytosol | 2.6.1.2 | k141_100_49 or k141_244_169 or k141_244_21 or k141_93_21 | -
ASPTA: Aspartate transaminase | 2-Oxoglutarate + L-Aspartate ⇌ L-Glutamate + Oxaloacetate | cytosol | 2.6.1.1 | k141_100_49 or k141_183_51 or k141_244_21 or k141_93_21 | -
ASNNpp: L-asparaginase | L-Asparagine + H2O → L-Aspartate + Ammonium | periplasm | 3.5.1.1, 3.5.1.38, 3.5.5.4 | k141_101_62 or k141_30_27 | -
ASNN: L-asparaginase | L-Asparagine + H2O → L-Aspartate + Ammonium | cytosol | 3.5.1.1, 3.5.1.38, 3.5.5.4 | k141_101_62 or k141_18_5 or k141_30_27 or k141_93_74 | -
ASNS1: Asparagine synthase (glutamine-hydrolysing) | L-Aspartate + ATP + L-Glutamine + H2O → AMP + L-Asparagine + L-Glutamate + H+ + Diphosphate | cytosol | 6.3.5.4 | k141_18_5 or k141_244_173 | -
ASNS2: Asparagine synthetase | L-Aspartate + ATP + Ammonium → AMP + L-Asparagine + H+ + Diphosphate | cytosol | 6.3.1.1, 6.3.5.4 | k141_101_62 or k141_244_173 or k141_270_29 | -
ASPO1: L-aspartate oxidase | L-Aspartate + H2O + O2 → Hydrogen peroxide + Ammonium + Oxaloacetate | cytosol | 1.4.3.16, 1.4.3.2 | k141_107_229 | -
ASPT: L-aspartase | L-Aspartate → Fumarate + Ammonium | cytosol | 4.3.1.1 | k141_244_36 | -

Genes: k141_161_74, k141_244_24, k141_100_49, k141_244_169, k141_244_21, k141_93_21, k141_101_62, k141_18_5, k141_30_27, k141_93_74, k141_244_173, k141_270_29, k141_107_229, k141_244_36, k141_183_51